Starch and sucrose metabolism in an organism or community that the file does not name
Subsystem of Aliivibrio_sp_A10_bc56_testmultiplegenomes (TheMEMOLab/SalmonMicrobialGenomeAtlas_SMGA), a genome-scale metabolic model of an organism or community that the file does not name. It holds 8 reactions and 6 genes.
The model file names no subsystems; reactions are grouped by the subsystem or pathway that their identifiers have in BiGG, VMH, KEGG or MetaCyc, so a group may be only a fragment of its pathway.

1. alpha alpha Trehalose 6 phosphate phosphoglucohydrolase (R_rxn00606), EC 3.2.1.122, 3.2.1.93
   H2O + Alpha,alpha'-Trehalose 6-phosphate <=> D-Glucose 6-phosphate + D-Glucose  (cytosol)
   Genes: Aliivibrio_sp._A10_bc56__testmultiplegenomes.RAST.CDS.3273

2. Maltose phosphate 1 beta D glucosyltransferase (R_rxn01132), EC 2.4.1.8
   Phosphate + Maltose <=> D-Glucose + Beta D Glucose 1 phosphate  (cytosol)
   Genes: Aliivibrio_sp._A10_bc56__testmultiplegenomes.RAST.CDS.3053 or Aliivibrio_sp._A10_bc56__testmultiplegenomes.RAST.CDS.3002

3. alpha alpha Trehalose orthophosphate beta D glucosyltransferase (R_rxn01966), EC 2.4.1.64
   Phosphate + Trehalose <=> D-Glucose + Beta D Glucose 1 phosphate  (cytosol)
   Genes: Aliivibrio_sp._A10_bc56__testmultiplegenomes.RAST.CDS.3053 and Aliivibrio_sp._A10_bc56__testmultiplegenomes.RAST.CDS.3053

4. beta D Glucose 1 phosphate 1 6 phosphomutase (R_rxn01967), EC 5.4.2.6
   Beta D Glucose 1 phosphate <=> Beta D glucose 6 phosphate  (cytosol)
   Genes: Aliivibrio_sp._A10_bc56__testmultiplegenomes.RAST.CDS.3054

5. Amylomaltase maltotriose (R_rxn08126), EC 2.4.1.25, 2.4.1.8, 3.2.1.20
   Maltose + Maltotriose <=> D-Glucose + Maltotetraose  (cytosol)
   Genes: Aliivibrio_sp._A10_bc56__testmultiplegenomes.RAST.CDS.3003

6. Amylomaltase maltotetraose (R_rxn08127), EC 2.4.1.25, 2.4.1.8, 3.2.1.20
   Maltose + Maltotetraose <=> D-Glucose + Maltopentaose  (cytosol)
   Genes: Aliivibrio_sp._A10_bc56__testmultiplegenomes.RAST.CDS.3003

7. Amylomaltase maltopentaose (R_rxn08128), EC 2.4.1.25, 2.4.1.8, 3.2.1.20
   Maltose + Maltopentaose <=> D-Glucose + Maltohexaose  (cytosol)
   Genes: Aliivibrio_sp._A10_bc56__testmultiplegenomes.RAST.CDS.3003

8. ATP alpha D glucose 1 phosphate adenylyltransferase (R_rxn00695), EC 2.7.7.27
   ATP + D-Glucose 1-phosphate => Diphosphate + ADPglucose  (cytosol)
   Genes: Aliivibrio_sp._A10_bc56__testmultiplegenomes.RAST.CDS.3006

Genes: Aliivibrio_sp._A10_bc56__testmultiplegenomes.RAST.CDS.3273, Aliivibrio_sp._A10_bc56__testmultiplegenomes.RAST.CDS.3006, Aliivibrio_sp._A10_bc56__testmultiplegenomes.RAST.CDS.3053, Aliivibrio_sp._A10_bc56__testmultiplegenomes.RAST.CDS.3002, Aliivibrio_sp._A10_bc56__testmultiplegenomes.RAST.CDS.3054, Aliivibrio_sp._A10_bc56__testmultiplegenomes.RAST.CDS.3003